B_wexlerae (DriesClose/Validation-PaRMMoSaHN): indole-3-acetate biosynthesis IV (bacteria)
Organism: an organism or community that the file does not name
7 reactions and 1 gene.

1. Acetamide amidohydrolase, EC 3.5.1.4
   H2O + Acetamide => NH3 + Acetate  (cytosol)
   Genes: KMAKEL_01105

2. 2-phenylacetamide amidohydrolase, EC 3.5.1.4
   H2O + H+ + 2-Phenylacetamide => NH3 + PACT  (cytosol)
   Genes: KMAKEL_01105

3. Indole-3-acetamide amidohydrolase, EC 3.5.1.4
   H2O + Indole-3-acetamide => NH3 + Indoleacetate  (cytosol)
   Genes: KMAKEL_01105

4. 4-Guanidinobutanamide amidohydrolase, EC 3.5.1.4
   H2O + 4-Guanidinobutanamide => NH3 + 4-Guanidinobutanoate  (cytosol)
   Genes: KMAKEL_01105

5. AMID5, EC 3.5.1.4
   H2O + Acrylamide => NH3 + Acrylate  (cytosol)
   Genes: KMAKEL_01105

6. Acylamide aminohydrolase, EC 3.5.1.4
   H2O + Benzamide => NH3 + Benzoate  (cytosol)
   Genes: KMAKEL_01105

7. Monocarboxylic acid amide amidohydrolase, EC 3.5.1.4
   H2O + Monocarboxylic acid amide => NH3 + Carboxylic acid  (cytosol)
   Genes: KMAKEL_01105